One subsystem of AGORA2 Enterococcus faecalis T8, a genome-scale metabolic model of Enterococcus faecalis T8, version 2.01: 6 reactions and 7 genes.

1. 2-Hydroxy-3-oxoadipate glyoxylate-lyase (carboxylating)
   2-Hydroxy-3-oxoadipate + CO2 <-> 2-Oxoglutarate + glyoxylate + H+  (cytosol)
   Genes: EFYG_RS05110

2. 3-Ethylmalate glyoxylate-lyase (CoA-butanoylating)
   3-Ethylmalate + CoA + H+ <-> Butanoyl-CoA + glyoxylate + H2O  (cytosol)
   Genes: WP_002369863.1

3. Glyoxylate Oxidase
   glyoxylate + H2O + NAD+ -> 2 H+ + NADH + oxalate(2-)  (cytosol)
   Genes: WP_002361555.1 or WP_002357511.1

4. Phosphoglycolate Phosphatase, EC 3.1.3.18
   2-phosphonatoglycolate(3-) + H2O -> glycolate + phosphate  (cytosol)
   Genes: EFYG_RS05475 or WP_002364868.1

5. tartronate semialdehyde reductase irreversible
   2-Hydroxy-3-oxopropanoate + H+ + NADH -> D-glycerate + NAD+  (cytosol)
   Genes: EFYG_RS13845 or EFYG_RS13845

6. tartronate semialdehyde reductase, NADP, EC 1.1.1.60
   2-Hydroxy-3-oxopropanoate + H+ + NADPH <-> D-glycerate + NADP+  (cytosol)
   Genes: EFYG_RS13845 or EFYG_RS13845

Subsystem: Glyoxylate and dicarboxylate metabolism